Biosynthesis of secondary metabolites - Bacillus anthracis Vollum (part 2 of 3)
KEGG pathway banv01110
Organism: Bacillus anthracis Vollum (Prokaryotes > Bacteria > Bacilli > Bacillus)
Derived from the reference map by orthology, which does not show that the pathway is active here.

dTDP-L-Rha biosynthesis, Glc-1P => dTDP-L-Rha (module M00793, complete in this genome)
2) dTDP-glucose <=> dTDP-4-oxo-6-deoxy-D-glucose. dTDP-glucose <=> dTDP-4-oxo-6-deoxy-D-glucose + H2O (R06513, EC 4.2.1.46). Catalysed by dTDP-glucose 4,6-dehydratase: rfbB (DJ46_64).
3) dTDP-4-oxo-6-deoxy-D-glucose <=> dTDP-4-dehydro-beta-L-rhamnose (R06514, EC 5.1.3.13). Catalysed by dTDP-4-dehydrorhamnose 3,5-epimerase: rfbC (DJ46_63).
4) dTDP-4-dehydro-beta-L-rhamnose <=> dTDP-L-rhamnose. dTDP-L-rhamnose + NADP+ <=> dTDP-4-dehydro-beta-L-rhamnose + NADPH + H+ (R02777, EC 1.1.1.133). Catalysed by dTDP-4-dehydrorhamnose reductase: rfbD (DJ46_65).

C10-C20 isoprenoid biosynthesis, bacteria (module M00364, complete in this genome)
1) Dimethylallyl diphosphate + Isopentenyl diphosphate <=> Geranyl diphosphate. Dimethylallyl diphosphate + Isopentenyl diphosphate <=> Diphosphate + Geranyl diphosphate (R01658, EC 2.5.1.1). Catalysed by geranylgeranyl diphosphate synthase, type II: DJ46_3086.
2) Geranyl diphosphate + Isopentenyl diphosphate <=> trans,trans-Farnesyl diphosphate. Geranyl diphosphate + Isopentenyl diphosphate <=> Diphosphate + trans,trans-Farnesyl diphosphate (R02003, EC 2.5.1.10). Catalysed by geranylgeranyl diphosphate synthase, type II: DJ46_3086.
3) trans,trans-Farnesyl diphosphate + Isopentenyl diphosphate <=> Geranylgeranyl diphosphate. trans,trans-Farnesyl diphosphate + Isopentenyl diphosphate <=> Diphosphate + Geranylgeranyl diphosphate (R02061, EC 2.5.1.29). Catalysed by geranylgeranyl diphosphate synthase, type II: DJ46_3086.

Kanosamine biosynthesis, glucose-6P => kanosamine (module M00877, complete in this genome)
1) D-Glucose 6-phosphate <=> 3-Dehydro-D-glucose 6-phosphate. D-Glucose 6-phosphate + NAD+ <=> 3-Dehydro-D-glucose 6-phosphate + NADH + H+ (R10519, EC 1.1.1.361). Catalysed by glucose-6-phosphate 3-dehydrogenase: DJ46_2021.
2) 3-Dehydro-D-glucose 6-phosphate <=> Kanosamine 6-phosphate. Kanosamine 6-phosphate + 2-Oxoglutarate <=> 3-Dehydro-D-glucose 6-phosphate + L-Glutamate (R10698, EC 2.6.1.104). Catalysed by 3-dehydro-glucose-6-phosphate---glutamate transaminase: DJ46_2023, DJ46_2024.
3) Kanosamine 6-phosphate <=> Kanosamine. Kanosamine 6-phosphate + H2O <=> Kanosamine + Orthophosphate (R10547, EC 3.1.3.92). Catalysed by kanosamine-6-phosphate phosphatase: ntdB (DJ46_2022).

Cysteine biosynthesis, serine => cysteine (module M00021, complete in this genome)
1) L-Serine <=> O-Acetyl-L-serine. L-Serine + Acetyl-CoA <=> O-Acetyl-L-serine + CoA (R00586, EC 2.3.1.30). Catalysed by serine O-acetyltransferase: cysE (DJ46_4485).
2) O-Acetyl-L-serine + Hydrogen sulfide <=> L-Cysteine. O-Acetyl-L-serine + Hydrogen sulfide <=> L-Cysteine + Acetate (R00897, EC 2.5.1.47). Catalysed by cysteine synthase: cysK (DJ46_4462), cysK (DJ46_642).

Heme biosynthesis, plants and bacteria, glutamate => heme (module M00121, partly present)
1) L-Glutamate <=> L-Glutamyl-tRNA(Glu). Reaction R05578. No gene is listed for this step.
2) L-Glutamyl-tRNA(Glu) <=> (S)-4-Amino-5-oxopentanoate. Reaction R04109 (hemA), as in step 1 of module M00846.
3) (S)-4-Amino-5-oxopentanoate <=> 5-Aminolevulinate. Reaction R02272 (hemL), as in step 2 of module M00846.
4) 5-Aminolevulinate <=> Porphobilinogen. Reaction R00036 (DJ46_3368), as in step 3 of module M00846.
5) Porphobilinogen <=> Hydroxymethylbilane. Reaction R00084 (hemC), as in step 4 of module M00846.
6) Hydroxymethylbilane <=> Uroporphyrinogen III. Reaction R03165 (DJ46_3369, cobA), as in step 5 of module M00846.
7) Uroporphyrinogen III <=> Coproporphyrinogen III. Uroporphyrinogen III <=> Coproporphyrinogen III + 4 CO2 (R03197, EC 4.1.1.37). Catalysed by uroporphyrinogen decarboxylase: hemE (DJ46_5523).
8) Coproporphyrinogen III <=> Protoporphyrinogen IX. Coproporphyrinogen III + 2 S-Adenosyl-L-methionine <=> Protoporphyrinogen IX + 2 CO2 + 2 L-Methionine + 2 5'-Deoxyadenosine (R06895, EC 1.3.98.3). Catalysed by oxygen-independent coproporphyrinogen III oxidase: DJ46_3222, hemZ (DJ46_5346).
9) Protoporphyrinogen IX <=> Protoporphyrin. Protoporphyrinogen IX + 3 Oxygen <=> Protoporphyrin + 3 Hydrogen peroxide (R03222, EC 1.3.3.4). Catalysed by protoporphyrinogen/coproporphyrinogen III oxidase: hemG (DJ46_1208), hemG (DJ46_5525).
10) Protoporphyrin <=> Heme. Protoporphyrin + Fe2+ <=> Heme + 2 H+ (R00310, EC 4.98.1.1). Catalysed by protoporphyrin/coproporphyrin ferrochelatase: hemH (DJ46_2), hemH (DJ46_5524).

Ornithine-ammonia cycle (module M00978, partly present)
1) Ammonia <=> L-Glutamine. ATP + L-Glutamate + Ammonia <=> ADP + Orthophosphate + L-Glutamine (R00253, EC 6.3.1.2). Catalysed by glutamine synthetase: glnA (DJ46_2537).
2) L-Glutamine <=> Carbamoyl phosphate. 2 ATP + L-Glutamine + HCO3- + H2O <=> 2 ADP + Orthophosphate + L-Glutamate + Carbamoyl phosphate (R00575, EC 6.3.5.5). Catalysed by carbamoyl-phosphate synthase large subunit: carB (DJ46_2725); carbamoyl-phosphate synthase small subunit: carA (DJ46_2726).
3) Carbamoyl phosphate <=> L-Citrulline. Carbamoyl phosphate + L-Ornithine <=> Orthophosphate + L-Citrulline (R01398, EC 2.1.3.3). Catalysed by ornithine carbamoyltransferase: argF (DJ46_3039).
4) L-Citrulline <=> N-(L-Arginino)succinate. ATP + L-Citrulline + L-Aspartate <=> AMP + Diphosphate + N-(L-Arginino)succinate (R01954, EC 6.3.4.5). Catalysed by argininosuccinate synthase: argG (DJ46_3544).
5) N-(L-Arginino)succinate <=> L-Arginine. N-(L-Arginino)succinate <=> Fumarate + L-Arginine (R01086, EC 4.3.2.1). Catalysed by argininosuccinate lyase: argH (DJ46_2324), argH (DJ46_3543).
6) L-Arginine <=> CO2 + Ammonia. Reaction R13308. No gene is listed for this step.

Trehalose biosynthesis, D-glucose-1P => trehalose (module M00565, partly present)
1) D-Glucose 1-phosphate <=> ADP-glucose. ATP + D-Glucose 1-phosphate <=> Diphosphate + ADP-glucose (R00948, EC 2.7.7.27). Catalysed by glucose-1-phosphate adenylyltransferase: glgD (DJ46_3778), glgC (DJ46_3779).
2) ADP-glucose <=> Amylose. ADP-glucose + Amylose <=> ADP + Amylose (R02421, EC 2.4.1.21). Catalysed by starch synthase: glgA (DJ46_3777).
3) Amylose <=> Starch (R02110, EC 2.4.1.18). Catalysed by 1,4-alpha-glucan branching enzyme: glgB (DJ46_3780).
4) Starch <=> Maltodextrin. Reaction R11261. No gene is listed for this step.
5) Maltodextrin <=> 1-alpha-D-[(1->4)-alpha-D-Glucosyl](n-1)-alpha-D-glucopyranoside. Reaction R01824. No gene is listed for this step.
6) 1-alpha-D-[(1->4)-alpha-D-Glucosyl](n-1)-alpha-D-glucopyranoside <=> alpha,alpha-Trehalose. Reaction R11256. No gene is listed for this step.

Further reactions
  3-Oxo-OPC8-CoA <=> OPC6-CoA. OPC6-CoA + Acetyl-CoA <=> CoA + 3-Oxo-OPC8-CoA (R07891, EC 2.3.1.16). Catalysed by acetyl-CoA acyltransferase: DJ46_3920.
  3-Oxo-OPC6-CoA <=> OPC4-CoA. OPC4-CoA + Acetyl-CoA <=> CoA + 3-Oxo-OPC6-CoA (R07895, EC 2.3.1.16). Catalysed by acetyl-CoA acyltransferase: DJ46_3920.
  3-Oxo-OPC4-CoA <=> (+)-7-Isojasmonic acid CoA. (+)-7-Isojasmonic acid CoA + Acetyl-CoA <=> CoA + 3-Oxo-OPC4-CoA (R07899, EC 2.3.1.16). Catalysed by acetyl-CoA acyltransferase: DJ46_3920.
  Acetyl-CoA <=> Acetoacetyl-CoA. 2 Acetyl-CoA <=> CoA + Acetoacetyl-CoA (R00238, EC 2.3.1.16, 2.3.1.9). Catalysed by acetyl-CoA C-acetyltransferase: DJ46_2401, thlA (DJ46_2933), DJ46_4238; acetyl-CoA acyltransferase: DJ46_3920.
  (5S,6S)-6-Amino-5-hydroxycyclohexa-1,3-diene-1-carboxylate <=> (1R,6S)-6-Amino-5-oxocyclohex-2-ene-1-carboxylate (R09707, EC 5.3.3.17). Catalysed by trans-2,3-dihydro-3-hydroxyanthranilate isomerase: DJ46_2199.
  2-Phosphoglycolate <=> Glycolate. 2-Phosphoglycolate + H2O <=> Glycolate + Orthophosphate (R01334, EC 3.1.3.18). Catalysed by phosphoglycolate phosphatase: DJ46_1029, DJ46_4761.
  Glycolate + Oxygen <=> Glyoxylate + Hydrogen peroxide (R00475, EC 1.1.3.15). Catalysed by glycolate dehydrogenase FAD-linked subunit: glcD (DJ46_133); glycolate dehydrogenase iron-sulfur subunit: DJ46_132.
  Hydrogen peroxide <=> Oxygen. 2 Hydrogen peroxide <=> Oxygen + 2 H2O (R00009, EC 1.11.1.6). Catalysed by catalase: DJ46_1789, katA (DJ46_1915), ektA (DJ46_3), DJ46_5318.
  Glycine <=> L-Serine. 5,10-Methylenetetrahydrofolate + Glycine + H2O <=> Tetrahydrofolate + L-Serine (R00945, EC 2.1.2.1). Catalysed by glycine hydroxymethyltransferase: DJ46_4210.
  Hydroxypyruvate <=> D-Glycerate. D-Glycerate + NAD+ <=> Hydroxypyruvate + NADH + H+ (R01388, EC 1.1.1.81). Catalysed by glyoxylate/hydroxypyruvate/2-ketogluconate reductase: DJ46_3817.
  Hydroxypyruvate <=> D-Glycerate. D-Glycerate + NADP+ <=> Hydroxypyruvate + NADPH + H+ (R01392, EC 1.1.1.79, 1.1.1.81). Catalysed by glyoxylate/hydroxypyruvate/2-ketogluconate reductase: DJ46_3817.
  Glycine <=> Ammonia. Glycine + Tetrahydrofolate + NAD+ <=> 5,10-Methylenetetrahydrofolate + Ammonia + CO2 + NADH + H+ (R01221, EC 1.4.1.27). Catalysed by glycine cleavage system P protein (glycine dehydrogenase) subunit 1: DJ46_3133; glycine cleavage system P protein (glycine dehydrogenase) subunit 2: DJ46_3132; dihydrolipoyl dehydrogenase: lpdA (DJ46_1550), lpdA (DJ46_2878), lpdA (DJ46_3071); glycine cleavage system T protein (aminomethyltransferase): gcvT (DJ46_3134); glycine cleavage system H protein: gcvH (DJ46_3902).
  2-Methoxy-6-all-trans-polyprenyl-1,4-benzoquinol <=> 5-Methoxy-2-methyl-3-(all-trans-polyprenyl)benzene-1,4-diol. S-Adenosyl-L-methionine + 2-Methoxy-6-all-trans-polyprenyl-1,4-benzoquinol <=> S-Adenosyl-L-homocysteine + 5-Methoxy-2-methyl-3-(all-trans-polyprenyl)benzene-1,4-diol (R09737, EC 2.1.1.201). Catalysed by demethylmenaquinone methyltransferase / 2-methoxy-6-polyprenyl-1,4-benzoquinol methylase: menG.
  3,4-Dihydroxy-L-phenylalanine <=> 4,5-seco-Dopa. 3,4-Dihydroxy-L-phenylalanine + Oxygen <=> 4,5-seco-Dopa (R08836, EC 1.13.11.-). Catalysed by 4,5-DOPA dioxygenase extradiol: DJ46_669.
  D-Mannose 6-phosphate <=> D-Mannose 1-phosphate (R01818, EC 5.4.2.8). Catalysed by mannose-1-phosphate guanylyltransferase / phosphomannomutase: DJ46_3174.
  D-Mannose 1-phosphate <=> GDP-mannose. GTP + D-Mannose 1-phosphate <=> Diphosphate + GDP-mannose (R00885, EC 2.7.7.13). Catalysed by mannose-1-phosphate guanylyltransferase / phosphomannomutase: DJ46_3174.
  L-Galactose <=> L-Galactono-1,4-lactone. L-Galactose + NAD+ <=> L-Galactono-1,4-lactone + NADH + H+ (R07675, EC 1.1.1.122). Catalysed by D-threo-aldose 1-dehydrogenase: DJ46_2193, DJ46_3736.
  Anthraniloyl-CoA <=> 2-Methylquinolin-4-ol. Anthraniloyl-CoA + 2 Malonyl-CoA <=> 2-Methylquinolin-4-ol + 3 CO2 + 3 CoA (R12049, EC 2.3.1.-). Catalysed by acyl carrier protein: acpP (DJ46_2689).
  Indoleglycerol phosphate <=> Indole. Indoleglycerol phosphate <=> Indole + D-Glyceraldehyde 3-phosphate (R02340, EC 4.2.1.20). Catalysed by tryptophan synthase alpha chain: trpA; tryptophan synthase beta chain: trpB.
  L-Methionine <=> S-Adenosyl-L-methionine. Orthophosphate + Diphosphate + S-Adenosyl-L-methionine <=> ATP + L-Methionine + H2O (R00177, EC 2.5.1.6). Catalysed by S-adenosylmethionine synthetase: metK (DJ46_3678).
  L-4-Hydroxyphenylglycine + L-Arginine + L-Serine <=> Nocardicin G. 5 ATP + 3 L-4-Hydroxyphenylglycine + L-Arginine + L-Serine + H2O <=> 5 AMP + 5 Diphosphate + Nocardicin G + L-4-Hydroxyphenylglycyl-L-arginine (R10880). Catalysed by MbtH protein: mbtH (DJ46_1162).
  Chorismate <=> Prephenate (R01715, EC 5.4.99.5). Catalysed by 3-deoxy-7-phosphoheptulonate synthase / chorismate mutase: aroA.
  Prephenate <=> Phenylpyruvate. Prephenate <=> Phenylpyruvate + H2O + CO2 (R01373, EC 4.2.1.51). Catalysed by prephenate dehydratase: DJ46_3340.
  Phenylpyruvate <=> L-Phenylalanine. L-Phenylalanine + 2-Oxoglutarate <=> Phenylpyruvate + L-Glutamate (R00694, EC 2.6.1.1, 2.6.1.9). Catalysed by aspartate aminotransferase: DJ46_388; histidinol-phosphate aminotransferase: hisC.
  Fe-coproporphyrin III <=> Heme. Fe-coproporphyrin III + 2 S-Adenosyl-L-methionine <=> Heme + 2 CO2 + 2 5'-Deoxyadenosine + 2 L-Methionine (R12002, EC 1.3.98.6). Catalysed by AdoMet-dependent heme synthase: DJ46_683.
  Fe-coproporphyrin III <=> Heme. Fe-coproporphyrin III + 2 Hydrogen peroxide <=> Heme + 2 CO2 + 4 H2O (R11522, EC 1.3.98.5). Catalysed by hydrogen peroxide-dependent heme synthase: DJ46_4284.
  L-Arogenate <=> L-Phenylalanine. L-Arogenate <=> L-Phenylalanine + H2O + CO2 (R00691, EC 4.2.1.51). Catalysed by prephenate dehydratase: DJ46_3340.
  trans,trans-Farnesyl diphosphate <=> di-trans,poly-cis-Undecaprenyl diphosphate. trans,trans-Farnesyl diphosphate + 8 Isopentenyl diphosphate <=> di-trans,poly-cis-Undecaprenyl diphosphate + 8 Diphosphate (R06447, EC 2.5.1.31). Catalysed by undecaprenyl diphosphate synthase: uppS (DJ46_2662).
  trans,trans-Farnesyl diphosphate <=> all-trans-Heptaprenyl diphosphate. trans,trans-Farnesyl diphosphate + 4 Isopentenyl diphosphate <=> all-trans-Heptaprenyl diphosphate + 4 Diphosphate (R09247, EC 2.5.1.30). Catalysed by heptaprenyl diphosphate synthase component 1: hepS (DJ46_355); heptaprenyl diphosphate synthase component 2: hepT (DJ46_357).
  Acyl-carrier protein + Malonyl-CoA <=> Malonyl-[acyl-carrier protein]. Malonyl-CoA + Acyl-carrier protein <=> CoA + Malonyl-[acyl-carrier protein] (R01626, EC 2.3.1.39). Catalysed by [acyl-carrier-protein] S-malonyltransferase: fabD (DJ46_2691).
  Acetyl-CoA <=> Malonyl-CoA. ATP + Acetyl-CoA + HCO3- <=> ADP + Orthophosphate + Malonyl-CoA (R00742, EC 6.4.1.2). Catalysed by acetyl-CoA carboxylase, biotin carboxylase subunit: DJ46_1329, accC (DJ46_3092); acetyl-CoA carboxylase carboxyl transferase subunit alpha: accA (DJ46_3511); acetyl-CoA carboxylase carboxyl transferase subunit beta: accD (DJ46_3512); acetyl-CoA carboxylase biotin carboxyl carrier protein: yngHB (DJ46_1330), accB (DJ46_3093).
  Acetaldehyde <=> Acetate. Acetaldehyde + NAD+ + H2O <=> Acetate + NADH + H+ (R00710, EC 1.2.1.3). Catalysed by aldehyde dehydrogenase (NAD+): DJ46_121, DJ46_1606, DJ46_2329.
  Acetate <=> Acetyl-CoA. ATP + Acetate + CoA <=> AMP + Diphosphate + Acetyl-CoA (R00235, EC 6.2.1.1). Catalysed by acetyl-CoA synthetase: DJ46_1334, DJ46_3560, DJ46_3578.
  Propanoyl-CoA + Acetyl-CoA <=> 2-Methylacetoacetyl-CoA. Propanoyl-CoA + Acetyl-CoA <=> CoA + 2-Methylacetoacetyl-CoA (R00927, EC 2.3.1.16). Catalysed by acetyl-CoA acyltransferase: DJ46_3920.
  Malonyl-CoA <=> Dodecanoyl-[acyl-carrier protein]. Malonyl-CoA + Acetyl-CoA <=> Dodecanoyl-[acyl-carrier protein] (R11671). Catalysed by 3-oxoacyl-[acyl-carrier protein] reductase: DJ46_1956, DJ46_2118, DJ46_2170, fabG (DJ46_2330), DJ46_2625, fabG (DJ46_2690), DJ46_3538, DJ46_4582, DJ46_657; enoyl-[acyl-carrier protein] reductase I: fabI (DJ46_66); [acyl-carrier-protein] S-malonyltransferase: fabD.
  L-Aspartate <=> Oxaloacetate. L-Aspartate + 2-Oxoglutarate <=> Oxaloacetate + L-Glutamate (R00355, EC 2.6.1.1). Catalysed by aspartate aminotransferase: DJ46_388.
  Oxaloacetate <=> Phosphoenolpyruvate. ATP + Oxaloacetate <=> ADP + Phosphoenolpyruvate + CO2 (R00341, EC 4.1.1.49). Catalysed by phosphoenolpyruvate carboxykinase (ATP): pckA (DJ46_3679).
  sn-Glycerol 1-phosphate <=> Heptaprenylglyceryl phosphate. sn-Glycerol 1-phosphate + all-trans-Heptaprenyl diphosphate <=> Heptaprenylglyceryl phosphate + Diphosphate (R12699, EC 2.5.1.-). Catalysed by heptaprenylglyceryl phosphate synthase: DJ46_4740.
  Heptaprenylglycerol <=> Diacetylheptaprenylglycerol. Heptaprenylglycerol + 2 Acetyl-CoA <=> Diacetylheptaprenylglycerol + 2 CoA (R12701, EC 2.3.1.-). Catalysed by heptaprenylglycerol acetyltransferase: DJ46_4054.
  Pyruvate <=> Phosphoenolpyruvate. ATP + Pyruvate <=> ADP + Phosphoenolpyruvate (R00200, EC 2.7.1.40). Catalysed by pyruvate kinase: pyk (DJ46_2116), pyk (DJ46_3509).
  Pyruvate <=> Acetyl-CoA. Pyruvate + CoA + NAD+ <=> Acetyl-CoA + CO2 + NADH + H+ (R00209, EC 1.2.1.104). Catalysed by pyruvate dehydrogenase E1 component subunit alpha: pdhA (DJ46_2881); pyruvate dehydrogenase E1 component subunit beta: pdhB (DJ46_2880); dihydrolipoyl dehydrogenase: lpdA; pyruvate dehydrogenase E2 component (dihydrolipoyllysine-residue acetyltransferase): DJ46_1551, pdhC (DJ46_2879).
  Pyruvate <=> Acetyl-CoA. 2 Reduced ferredoxin + Acetyl-CoA + CO2 + 2 H+ <=> 2 Oxidized ferredoxin + Pyruvate + CoA (R01196, EC 1.2.7.11). Catalysed by 2-oxoglutarate/2-oxoacid ferredoxin oxidoreductase subunit alpha: DJ46_2613; 2-oxoglutarate/2-oxoacid ferredoxin oxidoreductase subunit beta: DJ46_2612.
  Dopamine <=> 3,4-Dihydroxyphenylacetaldehyde. Dopamine + H2O + Oxygen <=> 3,4-Dihydroxyphenylacetaldehyde + Ammonia + Hydrogen peroxide (R04300, EC 1.4.3.4). Catalysed by monoamine oxidase: DJ46_733, DJ46_825.
  L-Tyrosine <=> 3-(4-Hydroxyphenyl)pyruvate. L-Tyrosine + 2-Oxoglutarate <=> 3-(4-Hydroxyphenyl)pyruvate + L-Glutamate (R00734, EC 2.6.1.1, 2.6.1.9). Catalysed by aspartate aminotransferase: DJ46_388; histidinol-phosphate aminotransferase: hisC.
  Dimethylallyl diphosphate <=> tRNA containing 6-isopentenyladenosine. Dimethylallyl diphosphate + tRNA adenine <=> Diphosphate + tRNA containing 6-isopentenyladenosine (R01122, EC 2.5.1.75). Catalysed by tRNA dimethylallyltransferase: miaA (DJ46_2548).
  Dimethylallyl diphosphate <=> 1-Hydroxy-2-methyl-2-butenyl 4-diphosphate. Dimethylallyl diphosphate + 2 Oxidized ferredoxin + H2O <=> 1-Hydroxy-2-methyl-2-butenyl 4-diphosphate + 2 Reduced ferredoxin + 2 H+ (R08210, EC 1.17.7.4). Catalysed by 4-hydroxy-3-methylbut-2-en-1-yl diphosphate reductase: ispH.
  Menaquinone <=> Menaquinol. Menaquinone + H+ + NADH <=> Menaquinol + NAD+ (R02964, EC 1.6.5.2). Catalysed by NAD(P)H dehydrogenase (quinone): DJ46_2092, DJ46_3869.
  Isochorismate <=> (2S,3S)-2,3-Dihydro-2,3-dihydroxybenzoate. Isochorismate + H2O <=> (2S,3S)-2,3-Dihydro-2,3-dihydroxybenzoate + Pyruvate (R03037, EC 3.3.2.1). Catalysed by bifunctional isochorismate lyase / aryl carrier protein: dhbB (DJ46_1160).
  (2S,3S)-2,3-Dihydro-2,3-dihydroxybenzoate <=> 2,3-Dihydroxybenzoate. (2S,3S)-2,3-Dihydro-2,3-dihydroxybenzoate + NAD+ <=> 2,3-Dihydroxybenzoate + NADH + H+ (R01505, EC 1.3.1.28). Catalysed by 2,3-dihydro-2,3-dihydroxybenzoate dehydrogenase: DJ46_1157.
  2,3-Dihydroxybenzoate <=> Enterochelin. 6 ATP + 3 2,3-Dihydroxybenzoate + 3 L-Serine <=> Enterochelin + 6 AMP + 6 Diphosphate (R07644, EC 6.3.2.14). Catalysed by bifunctional isochorismate lyase / aryl carrier protein: dhbB; 2,3-dihydroxybenzoate---[aryl-carrier protein] ligase: DJ46_1159.
  Phylloquinol <=> Phylloquinone. Phylloquinone + NADH + H+ <=> Phylloquinol + NAD+ (R03816, EC 1.6.5.2). Catalysed by NAD(P)H dehydrogenase (quinone): DJ46_2092, DJ46_3869.
  (S)-2-Acetolactate <=> (R)-Acetoin. (S)-2-Acetolactate <=> (R)-Acetoin + CO2 (R02948, EC 4.1.1.5). Catalysed by acetolactate decarboxylase: budA (DJ46_5339).
  L-Valine <=> 3-Methyl-2-oxobutanoic acid. L-Valine + H2O + NAD+ <=> 3-Methyl-2-oxobutanoic acid + Ammonia + NADH + H+ (R01434, EC 1.4.1.9). Catalysed by leucine dehydrogenase: ldh (DJ46_3073).
  L-Isoleucine <=> (S)-3-Methyl-2-oxopentanoic acid. L-Isoleucine + NAD+ + H2O <=> (S)-3-Methyl-2-oxopentanoic acid + Ammonia + NADH + H+ (R02196, EC 1.4.1.9). Catalysed by leucine dehydrogenase: ldh.
  2-Oxoglutarate <=> Succinyl-CoA. 2 Reduced ferredoxin + Succinyl-CoA + CO2 + 2 H+ <=> 2 Oxidized ferredoxin + 2-Oxoglutarate + CoA (R01197, EC 1.2.7.11, 1.2.7.3). Catalysed by 2-oxoglutarate/2-oxoacid ferredoxin oxidoreductase subunit alpha: DJ46_2613; 2-oxoglutarate/2-oxoacid ferredoxin oxidoreductase subunit beta: DJ46_2612.
  2-Oxoglutarate <=> Succinyl-CoA. 2-Oxoglutarate + CoA + NAD+ <=> Succinyl-CoA + CO2 + NADH + H+ (R08549, EC 1.2.1.105). Catalysed by 2-oxoglutarate dehydrogenase E1 component: sucA (DJ46_100); dihydrolipoyl dehydrogenase: lpdA; 2-oxoglutarate dehydrogenase E2 component (dihydrolipoamide succinyltransferase): sucB (DJ46_99).
  L-Glutamate <=> 2-Oxoglutarate. 2 L-Glutamate + NADP+ <=> L-Glutamine + 2-Oxoglutarate + NADPH + H+ (R00114, EC 1.4.1.13). Catalysed by glutamate synthase (NADPH) large chain: DJ46_4968.
  L-Glutamate <=> L-Glutamyl 5-phosphate. ATP + L-Glutamate <=> ADP + L-Glutamyl 5-phosphate (R00239, EC 2.7.2.11). Catalysed by glutamate 5-kinase: proB (DJ46_1755).
  L-Glutamate <=> N-Acetyl-L-glutamate. Acetyl-CoA + L-Glutamate <=> CoA + N-Acetyl-L-glutamate (R00259, EC 2.3.1.1). Catalysed by amino-acid N-acetyltransferase: DJ46_5306.
  N-Acetyl-L-glutamate <=> N-Acetyl-L-glutamate 5-phosphate. ATP + N-Acetyl-L-glutamate <=> ADP + N-Acetyl-L-glutamate 5-phosphate (R02649, EC 2.7.2.8). Catalysed by acetylglutamate kinase: argB (DJ46_3041).
  L-Glutamate + L-Aspartate 4-semialdehyde <=> 2-Oxoglutarate + L-2,4-Diaminobutanoate (R06977, EC 2.6.1.76). Catalysed by diaminobutyrate-2-oxoglutarate transaminase: ectB (DJ46_2049).
  Uroporphyrinogen I <=> Coproporphyrinogen I. Uroporphyrinogen I <=> Coproporphyrinogen I + 4 CO2 (R04972, EC 4.1.1.37). Catalysed by uroporphyrinogen decarboxylase: hemE.
  Coproporphyrinogen III <=> Coproporphyrin III. Coproporphyrinogen III + 3 Oxygen <=> Coproporphyrin III + 3 Hydrogen peroxide (R04178, EC 1.3.3.15). Catalysed by protoporphyrinogen/coproporphyrinogen III oxidase: hemG.
  Heme <=> Heme O. Heme + H2O + trans,trans-Farnesyl diphosphate <=> Heme O + Diphosphate (R07411, EC 2.5.1.141). Catalysed by heme o synthase: cyoE (DJ46_2853).
  Heme O <=> Heme A. Heme O + H2O + 2 Acceptor <=> Heme A + 2 Reduced acceptor (R07412, EC 1.17.99.9). Catalysed by heme a synthase: ctaA (DJ46_2854).
  Heme <=> 5-Oxo-delta-bilirubin. Heme + 5 Reduced acceptor + 4 Oxygen <=> 5-Oxo-delta-bilirubin + Fe2+ + Formaldehyde + 5 Acceptor + 4 H2O (R10468, EC 1.14.99.48). Catalysed by heme oxygenase (staphylobilin-producing): DJ46_1749, isdG (DJ46_3451).
  3-Phospho-D-glycerate <=> 3-Phospho-D-glyceroyl phosphate. ATP + 3-Phospho-D-glycerate <=> ADP + 3-Phospho-D-glyceroyl phosphate (R01512, EC 2.7.2.3). Catalysed by phosphoglycerate kinase: pgk (DJ46_4032).
  3-Phospho-D-glycerate <=> 3-Phosphonooxypyruvate. 3-Phospho-D-glycerate + NAD+ <=> 3-Phosphonooxypyruvate + NADH + H+ (R01513, EC 1.1.1.95). Catalysed by D-3-phosphoglycerate dehydrogenase / 2-oxoglutarate reductase: DJ46_2057.
  L-Serine <=> Pyruvate. L-Serine <=> Pyruvate + Ammonia (R00220, EC 4.3.1.17, 4.3.1.19). Catalysed by L-serine dehydratase: sdaAA (DJ46_2047), sdaAB (DJ46_2048), sdaAA (DJ46_3050), sdaAB (DJ46_3051); threonine dehydratase: ilvA (DJ46_1255), ilvA (DJ46_663).
  O-Phospho-L-serine <=> 3-Phosphonooxypyruvate. O-Phospho-L-serine + 2-Oxoglutarate <=> 3-Phosphonooxypyruvate + L-Glutamate (R04173, EC 2.6.1.52). Catalysed by phosphoserine aminotransferase: serC (DJ46_2058).
  L-Cystathionine <=> L-Cysteine. L-Cystathionine + H2O <=> L-Cysteine + Ammonia + 2-Oxobutanoate (R01001, EC 4.4.1.1). Catalysed by cystathionine gamma-lyase / homocysteine desulfhydrase: mccB (DJ46_3277).
  L-Cystathionine <=> L-Homocysteine. L-Cystathionine + H2O <=> L-Homocysteine + Ammonia + Pyruvate (R01286, EC 4.4.1.13). Catalysed by cysteine-S-conjugate beta-lyase: metC (DJ46_3163); cysteine-S-conjugate beta-lyase: patB (DJ46_3820).
  L-Homocysteine <=> L-Methionine. 5-Methyltetrahydrofolate + L-Homocysteine <=> Tetrahydrofolate + L-Methionine (R00946, EC 2.1.1.13). Catalysed by 5-methyltetrahydrofolate--homocysteine methyltransferase: metH (DJ46_3160); methionine synthase / methylenetetrahydrofolate reductase (NADH): DJ46_3161.
  2-(2'-Methylthio)ethylmalic acid <=> 3-(2'-Methylthio)ethylmalic acid (R08620, EC 4.2.1.170). Catalysed by 3-isopropylmalate/(R)-2-methylmalate dehydratase large subunit: leuC.
  2-Oxo-5-methylthiopentanoic acid <=> Homomethionine. 2-Oxo-5-methylthiopentanoic acid + L-Amino acid <=> Homomethionine + 2-Oxo acid (R08622, EC 2.6.1.-). Catalysed by branched-chain amino acid aminotransferase: ilvE.
  L-Homocysteine <=> L-Methionine. 5-Methyltetrahydropteroyltri-L-glutamate + L-Homocysteine <=> Tetrahydropteroyltri-L-glutamate + L-Methionine (R04405, EC 2.1.1.14). Catalysed by 5-methyltetrahydropteroyltriglutamate--homocysteine methyltransferase: metE (DJ46_2912).
  D-Glycerate <=> 2-Phospho-D-glycerate. D-Glycerate + ATP <=> 2-Phospho-D-glycerate + ADP (R08572, EC 2.7.1.165). Catalysed by glycerate 2-kinase: DJ46_1006, DJ46_4562.
  2-Phospho-D-glycerate <=> Phosphoenolpyruvate. 2-Phospho-D-glycerate <=> Phosphoenolpyruvate + H2O (R00658, EC 4.2.1.11). Catalysed by enolase 1/2/3: eno (DJ46_4029).
  2-Phospho-D-glycerate <=> 3-Phospho-D-glycerate (R01518, EC 5.4.2.11, 5.4.2.12). Catalysed by 2,3-bisphosphoglycerate-dependent phosphoglycerate mutase: DJ46_1271, DJ46_2582, DJ46_3881, DJ46_561, DJ46_879; 2,3-bisphosphoglycerate-independent phosphoglycerate mutase: gpmI (DJ46_4030).
  Ammonia <=> L-Glutamine. L-Glutamine + H2O <=> L-Glutamate + Ammonia (R00256, EC 3.5.1.2, 6.3.5.5). Catalysed by glutaminase: glsA (DJ46_1906), glsA (DJ46_4937); carbamoyl-phosphate synthase large subunit: carB; carbamoyl-phosphate synthase small subunit: carA; phosphoribosylformylglycinamidine synthase subunit PurQ / glutaminase: purQ (DJ46_4729).
  L-Proline <=> (S)-1-Pyrroline-5-carboxylate. L-Proline + NAD+ <=> (S)-1-Pyrroline-5-carboxylate + NADH + H+ (R01248, EC 1.5.1.2). Catalysed by pyrroline-5-carboxylate reductase: proC (DJ46_1756), proC (DJ46_1895), proC (DJ46_3049), proC (DJ46_4606).
  L-Proline <=> (S)-1-Pyrroline-5-carboxylate. L-Proline + NADP+ <=> (S)-1-Pyrroline-5-carboxylate + NADPH + H+ (R01251, EC 1.5.1.2). Catalysed by pyrroline-5-carboxylate reductase: proC.
  L-Proline <=> (S)-1-Pyrroline-5-carboxylate. L-Proline + Quinone <=> (S)-1-Pyrroline-5-carboxylate + Hydroquinone (R01253, EC 1.5.5.2). Catalysed by proline dehydrogenase: fadM (DJ46_3924).
  ATP + Glycerol <=> ADP + sn-Glycerol 3-phosphate (R00847, EC 2.7.1.30). Catalysed by glycerol kinase: glpK (DJ46_5482).
  ATP + Glycerone <=> ADP + Glycerone phosphate (R01011, EC 2.7.1.29). Catalysed by triose/dihydroxyacetone kinase / FAD-AMP lyase (cyclizing): dhaK2 (DJ46_5425), dhaK (DJ46_5427).
  Links D-Glyceraldehyde and D-Glycerate. D-Glyceraldehyde + NAD+ + H2O <=> D-Glycerate + NADH + H+ (R01752, EC 1.2.1.3). Catalysed by aldehyde dehydrogenase (NAD+): DJ46_121, DJ46_1606, DJ46_2329.
  Links Triacylglycerol and 1,2-Diacyl-sn-glycerol. Triacylglycerol + H2O <=> 1,2-Diacyl-sn-glycerol + Fatty acid (R02250, EC 3.1.1.3). Catalysed by triacylglycerol lipase: DJ46_1390, DJ46_3774.
  CDP-diacylglycerol <=> Phosphatidylserine. CDP-diacylglycerol + L-Serine <=> CMP + Phosphatidylserine (R01800, EC 2.7.8.8). Catalysed by CDP-diacylglycerol---serine O-phosphatidyltransferase: pssA (DJ46_261), pssA (DJ46_5421).
